Streptococcus_pneumoniae_TIGR4_SEED_model (yw595/SEED): Methionine Biosynthesis
Organism: Streptococcus pneumoniae TIGR4
18 reactions and 12 genes.

reaction | equation | compartment | EC | gene rule | PMID
O-Acetyl-L-homoserine acetate-lyase (adding methanethiol) | H2S2O3 + O-Acetyl-L-homoserine + trdrd <-> Acetate + Sulfite + Homocysteine + trdox | cytosol | 2.5.1.49 | peg.2185 | -
O-Acetyl-L-homoserine succinate-lyase (adding cysteine) | L-Cysteine + O-Acetyl-L-homoserine <-> Acetate + Cystathionine | cytosol | 2.5.1.49 | peg.1422 | -
cysteine synthase (Thiosulfate) | H2S2O3 + O-Acetyl-L-serine + trdrd <-> Acetate + Sulfite + L-Cysteine + trdox | cytosol | 4.2.99.8 | peg.2068 | -
O-Succinyl-L-homoserine succinate-lyase (adding cysteine) | Succinate + Cystathionine <-> L-Cysteine + O-Succinyl-L-homoserine | cytosol | 4.2.99.9 | peg.1422 | -
O-Succinyl-L-homoserine succinate-lyase (adding cysteine) | H2O + O-Succinyl-L-homoserine -> NH3 + Succinate + H+ + 2-Oxobutyrate | cytosol | 2.5.1.48 | peg.1422 | -
O-Succinyl-L-homoserine succinate-lyase (adding cysteine) | H2S + O-Succinyl-L-homoserine <-> Succinate + H+ + Homocysteine | cytosol | 2.5.1.48 | peg.2185 | -
5-Methyltetrahydropteroyltri-L-glutamate:L-homocysteine | Homocysteine + 5-Methyltetrahydropteroyltri-L-glutamate <-> L-Methionine + Tetrahydropteroyltri-L-glutamate | cytosol | 2.1.1.14 | peg.545 | -
ATP:L-methione S-adenosyltransferase | H2O + ATP + L-Methionine -> Phosphate + PPi + S-Adenosyl-L-methionine | cytosol | 2.5.1.6 | peg.707 | -
S-(5-deoxy-D-ribos-5-yl)-L-homocysteine homocysteine-lyase | S-Ribosylhomocysteine <-> Homocysteine + 4-5-dihydroxy-2-3-pentanedione | cytosol | 4.4.1.21 | peg.321 | -
5-methyltetrahydrofolate:NAD+ oxidoreductase | NAD + 5-Methyltetrahydrofolate <-> NADH + H+ + 5-10-Methylenetetrahydrofolate | cytosol | 1.5.1.20 | peg.546 | -
5-methyltetrahydrofolate:NADP+ oxidoreductase | NADP + 5-Methyltetrahydrofolate <-> NADPH + H+ + 5-10-Methylenetetrahydrofolate | cytosol | 1.5.1.20 | peg.546 | -
L-Homoserine:NADP+ oxidoreductase | NADP + L-Homoserine <-> NADPH + H+ + L-Aspartate4-semialdehyde | cytosol | 1.1.1.3 | peg.1266 | -
O-Acetyl-L-homoserine acetate-lyase (adding methanethiol) | H2S + O-Acetyl-L-homoserine -> Acetate + H+ + Homocysteine | cytosol | 2.5.1.49 | peg.2185 | -
serine O-acetyltransferase | Acetyl-CoA + L-Serine -> CoA + O-Acetyl-L-serine | cytosol | 2.3.1.30 | peg.549 | -
O3-Acetyl-L-serine acetate-lyase (adding hydrogen sulfide) | H2S + O-Acetyl-L-serine -> Acetate + H+ + L-Cysteine | cytosol | 2.5.1.65 | peg.2068 | -
ATP:L-homoserine O-phosphotransferase | ATP + L-Homoserine <-> ADP + O-Phospho-L-homoserine | cytosol | 2.7.1.39 | peg.1265 | -
S-Adenosyl-L-homocysteine homocysteinylribohydrolase | H2O + S-Adenosyl-homocysteine <-> Adenine + S-Ribosylhomocysteine | cytosol | 3.2.2.9 | peg.917 | -
Succinyl-CoA:L-homoserine O-succinyltransferase | Succinyl-CoA + L-Homoserine -> CoA + O-Succinyl-L-homoserine | cytosol | 2.3.1.46 | peg.1469 | -

Genes: peg.2185, peg.546, peg.545, peg.1266, peg.1422, peg.549, peg.2068, peg.1265, peg.917, peg.321, peg.707, peg.1469